One subsystem of AGORA2 Helicobacter pylori NQ4191, a genome-scale metabolic model of Helicobacter pylori NQ4191, version 2.01: 5 reactions and 8 genes.
Reactions are grouped by the subsystem they have in other AGORA2 strains.

- L-arginine + Water -> Ornithine + Urea in the cytoplasm. Arginase (EC 3.5.3.1), encoded by WP_000604501.1 or HPNQ4191_RS03830. Rhea 20572; KEGG R00551; MetaNetX MNXR95945.
- L-arginine + Glycine <-> guanidinoacetic acid + Ornithine in the cytoplasm. Glycine Amidinotransferase, Cytosolic (EC 2.1.4.1), encoded by HPNQ4191_RS04080 or WP_001155006.1. MetaNetX MNXR100312.
- proton + Ornithine -> Carbon dioxide + Putrescine in the cytoplasm. Ornithine Decarboxylase (EC 4.1.1.17), encoded by HPNQ4191_RS08020 or WP_000483652.1. Rhea 22967; KEGG R00670; MetaNetX MNXR102209.
- S-Adenosylmethioninamine + Putrescine -> 5-Methylthioadenosine + proton + Spermidine in the cytoplasm. Spermidine Synthase (EC 2.5.1.16), encoded by WP_000265126.1 or HPNQ4191_RS05715. KEGG R01920; MetaNetX MNXR95860.
- L-Glutamate 5-semialdehyde -> 1-Pyrroline-5-carboxylate + Water + proton in the cytoplasm. L-Glutamate 5-Semialdehyde Dehydratase (Spontaneous), no gene assigned. Rhea 28237; KEGG R03314; MetaNetX MNXR99897.

Genes: WP_000604501.1, HPNQ4191_RS03830, HPNQ4191_RS04080, WP_001155006.1, HPNQ4191_RS08020, WP_000483652.1, WP_000265126.1, HPNQ4191_RS05715

Subsystem: Urea cycle